Pentose phosphate pathway in an organism or community that the file does not name
Subsystem of SRR9219833.asm1 (Gibbons-Lab/2021_microbiome_course_data), a genome-scale metabolic model of an organism or community that the file does not name. It holds 14 reactions and 14 genes.
The model file names no subsystems; reactions are grouped by the subsystem or pathway that their identifiers have in BiGG, VMH, KEGG or MetaCyc, so a group may be only a fragment of its pathway.

1. Sedoheptulose 1,7-bisphosphate D-glyceraldehyde-3-phosphate-lyase, EC 4.1.2.13
   Sedoheptulose 1,7-bisphosphate ⇌ Dihydroxyacetone phosphate + D-Erythrose 4-phosphate  (cytosol)
   Genes: k141_39_74
   Rhea 30167, 30168; KEGG R01829; MetaNetX MNXR99461

2. Transaldolase, EC 2.2.1.2
   Glyceraldehyde 3-phosphate + Sedoheptulose 7-phosphate ⇌ D-Erythrose 4-phosphate + D-Fructose 6-phosphate  (cytosol)
   Genes: k141_16_416
   Rhea 17053, 17054; KEGG R01827; MetaNetX MNXR104715

3. Transketolase, EC 2.2.1.1
   D-Erythrose 4-phosphate + D-Xylulose 5-phosphate ⇌ D-Fructose 6-phosphate + Glyceraldehyde 3-phosphate  (cytosol)
   Genes: k141_16_417
   Rhea 27626, 27627; KEGG R01830; MetaNetX MNXR104869

4. Transketolase, EC 2.2.1.1
   Alpha-D-Ribose 5-phosphate + D-Xylulose 5-phosphate ⇌ Glyceraldehyde 3-phosphate + Sedoheptulose 7-phosphate  (cytosol)
   Genes: k141_16_417
   MetaNetX MNXR104868

5. Glucose 6-phosphate dehydrogenase, EC 1.1.1.363, 1.1.1.49
   D-Glucose 6-phosphate + NADP+ ⇌ 6-phospho-D-glucono-1,5-lactone + H+ + NADPH  (cytosol)
   Genes: k141_16_191
   Rhea 15841, 15842; KEGG R00835; MetaNetX MNXR99907

6. 6-phosphogluconolactonase, EC 3.1.1.31
   6-phospho-D-glucono-1,5-lactone + H2O → 6-Phospho-D-gluconate + H+  (cytosol)
   Genes: k141_12_28 or k141_16_193
   Rhea 12556, 12557; KEGG R02035; MetaNetX MNXR102539

7. 6-phosphogluconate dehydratase, EC 4.2.1.12
   6-Phospho-D-gluconate → 2-Dehydro-3-deoxy-D-gluconate 6-phosphate + H2O  (cytosol)
   Genes: k141_16_85 or k141_38_48
   Rhea 17277, 17278; KEGG R02036; MetaNetX MNXR97898

8. 2-dehydro-3-deoxy-phosphogluconate aldolase, EC 4.1.2.14, 4.1.2.55
   2-Dehydro-3-deoxy-D-gluconate 6-phosphate → Glyceraldehyde 3-phosphate + Pyruvate  (cytosol)
   Rhea 17089, 17090; KEGG R05605; MetaNetX MNXR97897

9. Phosphogluconate dehydrogenase, EC 1.1.1.351, 1.1.1.44
   6-Phospho-D-gluconate + NADP+ → CO2 + NADPH + D-Ribulose 5-phosphate  (cytosol)
   Genes: k141_16_188 or k141_39_230
   Rhea 10116, 10117; KEGG R01528; MetaNetX MNXR100389

10. Ribulose 5-phosphate 3-epimerase, EC 5.1.3.1
   D-Ribulose 5-phosphate ⇌ D-Xylulose 5-phosphate  (cytosol)
   Genes: k141_16_459
   Rhea 13677, 13678; KEGG R01529; MetaNetX MNXR104083

11. Phosphoketolase (xylulose-5-phosphate utilizing)
   Phosphate + D-Xylulose 5-phosphate → Acetyl phosphate + Glyceraldehyde 3-phosphate + H2O  (cytosol)
   Genes: k141_16_252

12. Ribose-5-phosphate isomerase, EC 5.3.1.6
   Alpha-D-Ribose 5-phosphate ⇌ D-Ribulose 5-phosphate  (cytosol)
   Genes: k141_39_398
   MetaNetX MNXR104084

13. Glucose 6 phosphate isomerase, EC 5.1.3.15, 5.3.1.9
   D-Glucose 6-phosphate ⇌ Beta D glucose 6 phosphate  (cytosol)
   Genes: k141_39_266
   MetaNetX MNXR99909

14. Beta-D-Glucose-6-phosphate NADP+ 1-oxoreductase, EC 1.1.1.363, 1.1.1.49
   Beta D glucose 6 phosphate + NADP+ → 6-phospho-D-glucono-1,5-lactone + H+ + NADPH  (cytosol)
   Genes: k141_16_191
   KEGG R02736; MetaNetX MNXR99903

Genes: k141_16_85, k141_38_48, k141_39_74, k141_16_191, k141_39_266, k141_16_188, k141_39_230, k141_12_28, k141_16_193, k141_16_252, k141_16_459, k141_39_398, k141_16_416, k141_16_417